PWY-8142 in an organism or community that the file does not name
Subsystem of Oscillatoria-nigro-viridis (paromita98/RECONSTRUCTION-OF-GENOME-SCALE-METABOLIC-MODEL), a genome-scale metabolic model of an organism or community that the file does not name. It holds 5 reactions and 1 gene.

reaction | equation | compartment | EC | gene rule | PMID
D-Glucono-1,5-lactone lactonohydrolase | H2O + Gluconolactone -> H+ + GLCN | cytosol | 3.1.1.17, 3.1.1.18 | NC_019729_1_1735844_1735017 | -
L-Arabinono-1,5-lactone lactonohydrolase | H2O + L-Arabinono-1,5-lactone -> H+ + L-Arabinonate | cytosol | 3.1.1.17, 3.1.1.18 | NC_019729_1_1735844_1735017 | -
L-Gulono-1,4-lactone lactonohydrolase | H2O + L-Gulonolactone <-> H+ + Gulonate | cytosol | 3.1.1.17, 3.1.1.18 | NC_019729_1_1735844_1735017 | -
epsilon-Caprolactone lactonohydrolase | H2O + 2-Oxepanone -> H+ + 6-Hydroxyhexanoate | cytosol | 3.1.1.17, 3.1.1.18 | NC_019729_1_1735844_1735017 | -
L-Dehydroascorbate lactonohydrolase | H2O + Dehydroascorbate -> 2,3-Dioxo-L-gulonate | cytosol | 3.1.1.17, 3.1.1.18 | NC_019729_1_1735844_1735017 | -